Sulfur metabolism in Clostridia bacterium UC5.1-2E3
Subsystem of 1697781.0 (lanl/friendlyNets), a genome-scale metabolic model of Clostridia bacterium UC5.1-2E3. It holds 3 reactions and 4 genes.
The model file names no subsystems; reactions are grouped by the subsystem or pathway that their identifiers have in BiGG, VMH, KEGG or MetaCyc, so a group may be only a fragment of its pathway.

1. AMP,sulfite:acceptor oxidoreductase (adenosine-5'-phosphosulfate-forming), EC 1.8.99.2
   APS + FADH2 → FAD + AMP + 2 H+ + Sulfite  (cytosol)
   Genes: MCX7923532.1 and MCX7923531.1

2. hydrogen-sulfide:NADP+ oxidoreductase, EC 1.8.1.2, 1.8.2.2
   3 NADPH + 3 H+ + Sulfite → 3 H2O + 3 NADP + H2S  (cytosol)

3. adenosine 3',5'-bisphosphate,sulfite:oxidized-thioredoxin oxidoreductase (3'-phosphoadenosine-5'-phosphosulfate -forming), EC 1.8.4.8
   3-phosphoadenylylsulfate + trdrd → Adenosine 3-5-bisphosphate + H+ + Sulfite + trdox  (cytosol)
   Genes: MCX7922177.1 or MCX7921141.1

Genes: MCX7923532.1, MCX7923531.1, MCX7922177.1, MCX7921141.1